Transport reactions in Homo sapiens (part 13 of 20)
Subsystem of blankName (saracardoso/Metabolic_Models), a genome-scale metabolic model of Homo sapiens. It holds 4034 reactions and 586 genes.

2526. MAR07960
   6beta-hydroxytestosterone [cytosol] => 6beta-hydroxytestosterone [endoplasmic reticulum] Closed in the default model.

2527. MAR07963
   estrone-glucuronide [cytosol] <=> estrone-glucuronide [endoplasmic reticulum]

2528. MAR07966
   androsterone-glucuronide [cytosol] <=> androsterone-glucuronide [endoplasmic reticulum]

2529. MAR07969
   estradiol-17beta [cytosol] => estradiol-17beta [endoplasmic reticulum] Closed in the default model.

2530. MAR07981
   etiocholan-3alpha-ol-17-one 3-glucuronide [cytosol] <=> etiocholan-3alpha-ol-17-one 3-glucuronide [endoplasmic reticulum]

2531. MAR07983
   estriol [cytosol] <=> estriol [endoplasmic reticulum]

2532. MAR07985
   16-glucuronide-estriol [cytosol] <=> 16-glucuronide-estriol [endoplasmic reticulum]

2533. MAR07988
   5-alpha-dihydrotestosterone [cytosol] <=> 5-alpha-dihydrotestosterone [endoplasmic reticulum]

2534. MAR07989
   5alpha-dihydrotestosterone-glucuronide [cytosol] <=> 5alpha-dihydrotestosterone-glucuronide [endoplasmic reticulum]

2535. MAR08030
   N6,N6,N6-trimethyl-L-lysine [endoplasmic reticulum] => N6,N6,N6-trimethyl-L-lysine [cytosol]

2536. Transport of N6, N6, N6-Trimethyl-L-Lysine, Diffusion
   N6,N6,N6-trimethyl-L-lysine [cytosol] <=> N6,N6,N6-trimethyl-L-lysine [extracellular]

2537. MAR08058
   ebastine [cytosol] => ebastine [endoplasmic reticulum] Closed in the default model.

2538. MAR08060
   hydroxylated-ebastine [cytosol] => hydroxylated-ebastine [endoplasmic reticulum] Closed in the default model.

2539. MAR08234
   sphingosine-1-phosphate [cytosol] <=> sphingosine-1-phosphate [endoplasmic reticulum]

2540. MAR08236
   sphingosine [cytosol] <=> sphingosine [endoplasmic reticulum]

2541. MAR08239
   sphinganine-1-phosphate [cytosol] <=> sphinganine-1-phosphate [endoplasmic reticulum]

2542. MAR08347
   L-gulono-1,4-lactone [cytosol] => L-gulono-1,4-lactone [endoplasmic reticulum]

2543. MAR08350
   D-glucurono-6,3-lactone [cytosol] <=> D-glucurono-6,3-lactone [endoplasmic reticulum]

2544. MAR08351
   L-gulonate [endoplasmic reticulum] => L-gulonate [cytosol]

2545. MAR08358
   acetaldehyde [cytosol] <=> acetaldehyde [endoplasmic reticulum]

2546. MAR08382
   glucosaminyl-acylphosphatidylinositol [cytosol] => glucosaminyl-acylphosphatidylinositol [endoplasmic reticulum]

2547. MAR08594
   androsterone [cytosol] <=> androsterone [endoplasmic reticulum]

2548. MAR08715
   retinoyl-glucuronide [endoplasmic reticulum] => retinoyl-glucuronide [cytosol]

2549. MAR08714
   retinoyl-glucuronide [cytosol] => retinoyl-glucuronide [extracellular]

2550. MAR08716
   13-cis-retinoate [cytosol] => 13-cis-retinoate [endoplasmic reticulum] Closed in the default model.

2551. MAR08719
   13-cis-retinoyl-glucuronide [endoplasmic reticulum] => 13-cis-retinoyl-glucuronide [cytosol] Closed in the default model.

2552. MAR08718
   13-cis-retinoyl-glucuronide [cytosol] => 13-cis-retinoyl-glucuronide [extracellular]

2553. MAR08851
   testosterone glucuronide [cytosol] <=> testosterone glucuronide [endoplasmic reticulum]

2554. MAR08855
   thromboxane A2 [cytosol] <=> thromboxane A2 [endoplasmic reticulum]

2555. MAR08906
   4-hydroxy-17beta-estradiol [cytosol] => 4-hydroxy-17beta-estradiol [endoplasmic reticulum] Closed in the default model.

2556. MAR08919
   mannose [endoplasmic reticulum] => mannose [cytosol]

2557. MAR09625
   1,2-diacylglycerol-LD-PE pool [endoplasmic reticulum] => 1,2-diacylglycerol-LD-PE pool [cytosol]

2558. MAR09626
   sulfate [endoplasmic reticulum] => sulfate [cytosol] Closed in the default model.

2559. MAR09627
   LacCer pool [endoplasmic reticulum] <=> LacCer pool [cytosol]

2560. MAR09640
   LacCer pool [cytosol] <=> LacCer pool [extracellular]

2561. MAR08202
   LacCer pool [cytosol] <=> LacCer pool [lysosome]

2562. MAR08145
   LacCer pool [cytosol] <=> LacCer pool [Golgi apparatus]

2563. MAR09628
   GSSG [endoplasmic reticulum] <=> GSSG [cytosol]

2564. Oxidized Glutathione Irreversible Active Transport (Rbc)
   ATP [cytosol] + GSSG [cytosol] + H2O [cytosol] => ADP [cytosol] + GSSG [extracellular] + H+ [cytosol] + Pi [cytosol]
   Evidence: PMID 21749716

2565. MAR09629
   gpi_sig [endoplasmic reticulum] <=> gpi_sig [cytosol]

2566. MAR09635
   gpi_sig [cytosol] <=> gpi_sig [extracellular]

2567. MAR09630
   m3gacpail_prot heparan sulfate [endoplasmic reticulum] <=> m3gacpail_prot heparan sulfate [cytosol]

2568. MAR09658
   m3gacpail_prot heparan sulfate [cytosol] <=> m3gacpail_prot heparan sulfate [extracellular]

2569. MAR09631
   mem2emgacpail_prot heparan sulfate [endoplasmic reticulum] <=> mem2emgacpail_prot heparan sulfate [cytosol]

2570. MAR09663
   mem2emgacpail_prot heparan sulfate [cytosol] <=> mem2emgacpail_prot heparan sulfate [extracellular]

2571. MAR09632
   dem2emgacpail_prot heparan sulfate [endoplasmic reticulum] <=> dem2emgacpail_prot heparan sulfate [cytosol]

2572. MAR09654
   dem2emgacpail_prot heparan sulfate [cytosol] <=> dem2emgacpail_prot heparan sulfate [extracellular]

2573. MAR09633
   dgpi_prot heparan sulfate [endoplasmic reticulum] <=> dgpi_prot heparan sulfate [cytosol]

2574. MAR09653
   dgpi_prot heparan sulfate [cytosol] <=> dgpi_prot heparan sulfate [extracellular]

2575. MAR09634
   ethanolamine-phosphate [endoplasmic reticulum] <=> ethanolamine-phosphate [cytosol]

2576. Transport of Ethanolamine Phosphate
   ethanolamine-phosphate [extracellular] <=> ethanolamine-phosphate [cytosol]

2577. MAR09716
   deoxycholoyl-CoA [endoplasmic reticulum] <=> deoxycholoyl-CoA [cytosol]

2578. MAR09724
   phosphatidate-LD-PC pool [endoplasmic reticulum] => phosphatidate-LD-PC pool [cytosol] Closed in the default model.

2579. MAR09732
   glycophosphatidylinositol-(GPI)-anchored-protein-precursor [endoplasmic reticulum] <=> glycophosphatidylinositol-(GPI)-anchored-protein-precursor [cytosol]

2580. MAR09731
   glycophosphatidylinositol-(GPI)-anchored-protein-precursor [cytosol] <=> glycophosphatidylinositol-(GPI)-anchored-protein-precursor [extracellular]

2581. 10-Formyltetrahydrofolate Mitochondrial Transport via Diffusion
   10-formyl-THF [cytosol] => 10-formyl-THF [mitochondria]
   Evidence: PMID 11375437 Closed in the default model.

2582. 5-Hydroxy-L-Tryptophan Secretion via Secretory Vesicle (ATP Driven), EC 1.13.11.52
   5-hydroxy-L-tryptophan [cytosol] + ATP [cytosol] + H2O [cytosol] => 5-hydroxy-L-tryptophan [extracellular] + ADP [cytosol] + H+ [cytosol] + Pi [cytosol]
   Genes: SLC18A1 or SLC18A2
   Evidence: PMID 12827358, 15383652 Closed in the default model.

2583. Cholesterol Precursor Intracellular Transport
   provitamin D3 [endoplasmic reticulum] <=> provitamin D3 [cytosol]

2584. Transport of Cholesta-5, 7-Dien-3Beta-Ol, Active Transport, EC 3.1.1.4
   ATP [cytosol] + H2O [cytosol] + provitamin D3 [cytosol] => ADP [cytosol] + H+ [cytosol] + Pi [cytosol] + provitamin D3 [extracellular] Closed in the default model.

2585. Transport of Cholesta-5, 7-Dien-3Beta-Ol, Diffusion, EC 3.1.1.4
   provitamin D3 [cytosol] <=> provitamin D3 [extracellular]

2586. Acetyl Coenzyme A Transport
   acetyl-CoA [cytosol] <=> acetyl-CoA [endoplasmic reticulum]
   Genes: SLC33A1

2587. Fatty Acid Intracellular Transport
   (7Z,10Z,13Z,16Z)-docosatetraenoyl-CoA [cytosol] <=> (7Z,10Z,13Z,16Z)-docosatetraenoyl-CoA [peroxisome]

2588. Adrenaline Secretion via Secretory Vesicle (ATP Driven)
   adrenaline [cytosol] + ATP [cytosol] + H2O [cytosol] => ADP [cytosol] + adrenaline [extracellular] + H+ [cytosol] + Pi [cytosol]
   Genes: SLC18A1 or SLC18A2
   Evidence: PMID 12827358, 15383652 Closed in the default model.

2589. V-Type ATPase, H+ Transporting, Lysosomal, EC 3.6.3.14
   ATP [cytosol] + H2O [cytosol] => ADP [cytosol] + H+ [lysosome] + Pi [cytosol]
   Genes: ((ATP6V0A4 and ATP6V0E1 and ATP6V0B and ATP6V0D2 and ATP6V0C) or (ATP6V0E1 and ATP6V0B and ATP6V0D2 and ATP6V0A2 and ATP6V0C) or (ATP6V0A4 and ATP6V0E1 and ATP6V0B and ATP6V0D1 and ATP6V0C) or (ATP6V0A1 and ATP6V0E1 and ATP6V0B and ATP6V0D2 and ATP6V0C) or (ATP6V0A1 and ATP6V0E1 and ATP6V0B and ATP6V0D1 and ATP6V0C) or (TCIRG1 and ATP6V0E1 and ATP6V0B and ATP6V0D1 and ATP6V0C) or (ATP6V0E1 and ATP6V0B and ATP6V0D1 and ATP6V0A2 and ATP6V0C) or (TCIRG1 and ATP6V0E1 and ATP6V0B and ATP6V0D2 and ATP6V0C)) and ((ATP6V1H and ATP6V1D and ATP6V1A and ATP6V1F and ATP6V1G1 and ATP6V1B2 and ATP6V1C1 and ATP6V1E2) or (ATP6V1H and ATP6V1D and ATP6V1A and ATP6V1B1 and ATP6V1F and ATP6V1G1 and ATP6V1C1 and ATP6V1E2) or (ATP6V1H and ATP6V1D and ATP6V1A and ATP6V1F and ATP6V1G1 and ATP6V1C2 and ATP6V1B2 and ATP6V1E2) or (ATP6V1H and ATP6V1D and ATP6V1A and ATP6V1F and ATP6V1E1 and ATP6V1G1 and ATP6V1B2 and ATP6V1C1) or (ATP6V1H and ATP6V1D and ATP6V1A and ATP6V1B1 and ATP6V1F and ATP6V1E1 and ATP6V1G1 and ATP6V1C1) or (ATP6V1H and ATP6V1D and ATP6V1A and ATP6V1F and ATP6V1B2 and ATP6V1C1 and ATP6V1G2 and ATP6V1E2) or (ATP6V1H and ATP6V1D and ATP6V1A and ATP6V1F and ATP6V1C2 and ATP6V1B2 and ATP6V1G2 and ATP6V1E2) or (ATP6V1H and ATP6V1D and ATP6V1A and ATP6V1F and ATP6V1E1 and ATP6V1B2 and ATP6V1C1 and ATP6V1G2) or (ATP6V1H and ATP6V1D and ATP6V1A and ATP6V1B1 and ATP6V1F and ATP6V1E1 and ATP6V1G3 and ATP6V1C1) or (ATP6V1H and ATP6V1D and ATP6V1A and ATP6V1F and ATP6V1C2 and ATP6V1B2 and ATP6V1G3 and ATP6V1E2) or (ATP6V1H and ATP6V1D and ATP6V1A and ATP6V1B1 and ATP6V1F and ATP6V1E1 and ATP6V1C2 and ATP6V1G2) or (ATP6V1H and ATP6V1D and ATP6V1A and ATP6V1B1 and ATP6V1F and ATP6V1C2 and ATP6V1G2 and ATP6V1E2) or (ATP6V1H and ATP6V1D and ATP6V1A and ATP6V1B1 and ATP6V1F and ATP6V1E1 and ATP6V1C1 and ATP6V1G2) or (ATP6V1H and ATP6V1D and ATP6V1A and ATP6V1F and ATP6V1B2 and ATP6V1G3 and ATP6V1C1 and ATP6V1E2) or (ATP6V1H and ATP6V1D and ATP6V1A and ATP6V1F and ATP6V1E1 and ATP6V1B2 and ATP6V1G3 and ATP6V1C1) or (ATP6V1H and ATP6V1D and ATP6V1A and ATP6V1B1 and ATP6V1F and ATP6V1C1 and ATP6V1G2 and ATP6V1E2) or (ATP6V1H and ATP6V1D and ATP6V1A and ATP6V1B1 and ATP6V1F and ATP6V1G3 and ATP6V1C1 and ATP6V1E2) or (ATP6V1H and ATP6V1D and ATP6V1A and ATP6V1F and ATP6V1E1 and ATP6V1C2 and ATP6V1B2 and ATP6V1G3) or (ATP6V1H and ATP6V1D and ATP6V1A and ATP6V1F and ATP6V1E1 and ATP6V1C2 and ATP6V1B2 and ATP6V1G2) or (ATP6V1H and ATP6V1D and ATP6V1A and ATP6V1B1 and ATP6V1F and ATP6V1E1 and ATP6V1C2 and ATP6V1G3) or (ATP6V1H and ATP6V1D and ATP6V1A and ATP6V1B1 and ATP6V1F and ATP6V1C2 and ATP6V1G3 and ATP6V1E2) or (ATP6V1H and ATP6V1D and ATP6V1A and ATP6V1B1 and ATP6V1F and ATP6V1G1 and ATP6V1C2 and ATP6V1E2) or (ATP6V1H and ATP6V1D and ATP6V1A and ATP6V1B1 and ATP6V1F and ATP6V1E1 and ATP6V1G1 and ATP6V1C2) or (ATP6V1H and ATP6V1D and ATP6V1A and ATP6V1F and ATP6V1E1 and ATP6V1G1 and ATP6V1C2 and ATP6V1B2))
   Evidence: PMID 10224039, 12628346

2590. Benzoate Transport (Diffusion), EC 3.5.1.6
   benzoate [extracellular] <=> benzoate [cytosol]

2591. Benzene Transporter, Endoplasmic Reticulum
   benzoate [cytosol] <=> benzoate [endoplasmic reticulum]

2592. Intracellular Transport of Benzoate
   benzoate [cytosol] <=> benzoate [mitochondria]

2593. Intracellular Transport, EC 1.1.1.197
   CDP-diacylglycerol-LD-PI pool [cytosol] => CDP-diacylglycerol-LD-PI pool [mitochondria] Closed in the default model.

2594. Fatty Acid Intracellular Transport
   (7Z,10Z,13Z,16Z,19Z)-docosapentaenoyl-CoA [cytosol] <=> (7Z,10Z,13Z,16Z,19Z)-docosapentaenoyl-CoA [peroxisome]

2595. Crmp Hs Transport, EC 2.7.7.15
   ceramide-1P pool [cytosol] => ceramide-1P pool [extracellular]
   Evidence: PMID 15585321 Closed in the default model.

2596. Carnitine Transport Peroxisome to Mitochondria
   4,8-dimethylnonanoylcarnitine [peroxisome] <=> 4,8-dimethylnonanoylcarnitine [mitochondria]
   Evidence: PMID 12814641, 15464416

2597. Bile Acid Intracellular Transport, EC 1.14.19.1
   glycochenodeoxycholate [peroxisome] <=> glycochenodeoxycholate [cytosol]

2598. MAR01859
   glycochenodeoxycholate [cytosol] + lepidimoide [cytosol] => glycochenodeoxycholate [extracellular] + lepidimoide [extracellular] Closed in the default model.

2599. Bile Acid Intracellular Transport, EC 1.14.19.1
   glycochenodeoxycholate [extracellular] <=> glycochenodeoxycholate [cytosol]

2600. Dihydrofolate Reversible Mitochondrial Transport, EC 2.8.2.2
   dihydrofolate [cytosol] <=> dihydrofolate [mitochondria]
   Evidence: PMID 11375437

2601. Lipid, Flip-Flop Intracellular Transport, EC 6.3.2.17
   farnesyl-PP [peroxisome] => farnesyl-PP [cytosol]
   Evidence: PMID 12840657 Closed in the default model.

2602. Transport of Farnesyl Diphosphate into the Endoplasmic Reticulum
   farnesyl-PP [cytosol] <=> farnesyl-PP [endoplasmic reticulum]

2603. Lipid, Flip-Flop Intracellular Transport, EC 6.3.2.17
   farnesyl-PP [peroxisome] <=> farnesyl-PP [endoplasmic reticulum]
   Evidence: PMID 12121718, 12840657, 14713247

2604. Blood Group Intracellular Transport
   Ley Glycolipid [extracellular] => Ley Glycolipid [cytosol] Closed in the default model.

2605. Blood Group Intracellular Transport
   Ley Glycolipid [Golgi apparatus] => Ley Glycolipid [cytosol] Closed in the default model.

2606. Blood Group Intracellular Transport
   Leb Glycolipid [extracellular] <=> Leb Glycolipid [cytosol]

2607. Blood Group Intracellular Transport, EC 3.2.1.51
   Leb Glycolipid [Golgi apparatus] <=> Leb Glycolipid [cytosol]

2608. Transport of Galactosyl Glucosyl Ceramide, EC 3.2.1.23
   Galactosyl Glucosyl Ceramide [cytosol] <=> Galactosyl Glucosyl Ceramide [Golgi apparatus]

2609. Transport of Galactosyl Glucosyl Ceramide, EC 3.2.1.23
   Galactosyl Glucosyl Ceramide [cytosol] <=> Galactosyl Glucosyl Ceramide [lysosome]

2610. Bile Acid Intracellular Transport
   glycocholate [peroxisome] => glycocholate [cytosol] Closed in the default model.

2611. MAR01852
   glycocholate [cytosol] + lepidimoide [cytosol] => glycocholate [extracellular] + lepidimoide [extracellular]
   Genes: SLC10A1
   Evidence: PMID 15975683 Closed in the default model.

2612. MAR08879
   glycocholate [extracellular] + HCO3- [cytosol] => glycocholate [cytosol] + HCO3- [extracellular]
   Genes: SLCO1A2 or SLCO1B3 or SLCO1B1 Closed in the default model.

2613. Bile Acid Intracellular Transport, EC 2.4.1.88
   glycocholate [extracellular] => glycocholate [cytosol] Closed in the default model.

2614. Transport of Guanosine-5'-Diphosphate, EC 2.1.2.10
   GDP [cytosol] <=> GDP [Golgi apparatus]

2615. Secretion of L-Glycerate, EC 1.2.3.5
   (S)-Glycerate [cytosol] => (S)-Glycerate [extracellular]
   Evidence: PMID 9604805

2616. Transport of Trans-Hexadec-2-Enoyl Coenzyme A
   (2E)-hexadecenoyl-CoA [cytosol] => (2E)-hexadecenoyl-CoA [peroxisome] Closed in the default model.

2617. H+/K+ Gastric/Non-Gastric P-ATPase And ABC ATPase, EC 3.6.3.10
   ATP [cytosol] + H2O [cytosol] + K+ [extracellular] => ADP [cytosol] + H+ [extracellular] + K+ [cytosol] + Pi [cytosol]
   Genes: ATP4A and ATP4B
   Evidence: PMID 2160952, 7900835 Closed in the default model.

2618. Hydroxymethylglutaryl Coenzyme A Reversible Peroxisomal Transport
   HMG-CoA [cytosol] => HMG-CoA [peroxisome]
   Evidence: PMID 14713247 Closed in the default model.

2619. H Transporter, Endoplasmic Reticulum
   H+ [cytosol] => H+ [endoplasmic reticulum] Closed in the default model.

2620. H Transporter, Peroxisome
   H+ [cytosol] <=> H+ [peroxisome]

2621. Lactose Transport from Golgi to Extracellular (Via Vesicle), EC 1.14.13.9
   lactose [Golgi apparatus] => lactose [extracellular] Closed in the default model.

2622. Transport of Lipoate  via Sodium Symport
   ATP [cytosol] + H2O [cytosol] + lipoic acid [extracellular] + Na+ [extracellular] => ADP [cytosol] + H+ [cytosol] + lipoic acid [cytosol] + Na+ [cytosol] + Pi [cytosol]
   Genes: SLC5A6
   Evidence: PMID 10329687, 10334869, 12646417, 15561972, 9516450

2623. Lysophosphatidylcholine Transport
   2-lysolecithin pool [extracellular] <=> 2-lysolecithin pool [cytosol]
   Evidence: PMID 9430701

2624. Monoacylglycerol 2 Transport, EC 1.2.1.5
   1-acylglycerol-3P pool [extracellular] <=> 1-acylglycerol-3P pool [cytosol]
   Evidence: PMID 10344773

2625. Sodium Transport (Uniport)
   Na+ [extracellular] => Na+ [cytosol]
   Genes: SLC5A1 or SLC5A5 or SLC5A3
   Evidence: PMID 10893432, 11024018, 11034615, 12679487, 12748858, 1372904, 15546855, 2490366, 7537337, 7789985, 8063771, 8559252, 8806637, 9341168 Closed in the default model.

2626. Sodium/Ammonium Proton Antiporter
   Na+ [cytosol] + NH4+ [extracellular] => Na+ [extracellular] + NH4+ [cytosol]
   Genes: SLC9A3 or SLC9A1 or SLC9A2
   Evidence: PMID 10444453, 12845533, 2536298, 2581505, 7631746, 8199403, 8595899 Closed in the default model.

2627. Transport of Ammonium ion via Proton Antiport, EC 2.7.4.6
   H+ [extracellular] + NH4+ [cytosol] => H+ [cytosol] + NH4+ [extracellular]
   Genes: RHAG or RHBG
   Evidence: PMID 10444453, 11024028, 12920597, 1417776, 14966114, 15284342, 8595899 Closed in the default model.

2628. Fatty Acid Intracellular Transport
   octanoyl-CoA [cytosol] => octanoyl-CoA [peroxisome] Closed in the default model.

2629. Oxalate Transport Out of Peroxisome, EC 4.1.1.23
   oxalate [peroxisome] => oxalate [cytosol]
   Evidence: PMID 15240345 Closed in the default model.

2630. Phosphatidate Transport, Nuclear
   phosphatidate-LD-TAG pool [cytosol] => phosphatidate-LD-TAG pool [nucleus] Closed in the default model.

2631. Phosphatidylcholine Flippase, EC 3.6.3.1
   ATP [cytosol] + H2O [cytosol] + PC-LD pool [mitochondria] => ADP [cytosol] + H+ [cytosol] + PC-LD pool [cytosol] + Pi [cytosol]
   Genes: ATP10A
   Evidence: PMID 10856717, 11353404

2632. MAR00476
   ATP [cytosol] + H2O [cytosol] + PC-LD pool [cytosol] => ADP [cytosol] + H+ [cytosol] + PC-LD pool [extracellular] + Pi [cytosol]
   Genes: ABCB4 or ABCA1
   Evidence: PMID 16858612 Closed in the default model.

2633. MAR00734
   PC-LD pool [cytosol] <=> PC-LD pool [Golgi apparatus]

2634. Transport of Phosphatidylcholine
   PC-LD pool [cytosol] => PC-LD pool [extracellular] Closed in the default model.

2635. Phosphatidylcholine Scramblase
   PC-LD pool [cytosol] <=> PC-LD pool [nucleus]

2636. Fatty Acid Transport via Diffusion, EC 1.14.99.1
   Phytanate [extracellular] <=> Phytanate [cytosol]

2637. Phosphate Transport, Endoplasmic Reticulum
   Pi [endoplasmic reticulum] <=> Pi [cytosol]
   Genes: SLC37A4
   Evidence: PMID 11879177

2638. Phosphate Transporter, Peroxisome, EC 2.4.1.198
   Pi [cytosol] <=> Pi [peroxisome]

2639. Transport of Pristanal, Peroxisomal
   2(S)-pristanal [peroxisome] <=> 2(S)-pristanal [cytosol]

2640. Transport of Pristanic Acid, Peroxisomal, EC 1.13.11.27
   pristanic acid [peroxisome] => pristanic acid [cytosol] Closed in the default model.

2641. Transport (ATP-Dependent) into Extracellular Space
   ATP [cytosol] + H2O [cytosol] + pristanic acid [cytosol] => ADP [cytosol] + H+ [cytosol] + Pi [cytosol] + pristanic acid [extracellular]
   Evidence: PMID 9831619, 5555776, 23104810

2642. Fatty Acid Retinol Efflux
   retinyl-ester [cytosol] => retinyl-ester [extracellular]
   Evidence: PMID 1503811

2643. Fatty Acid Retinol Efflux (9-Cis)
   Fatty Acid 9-Cis-Retinol [cytosol] => Fatty Acid 9-Cis-Retinol [extracellular]
   Evidence: PMID 1503811 Closed in the default model.

2644. Ser/Thr Transport (from Golgi to Lysosome)
   Protein-Linked Serine Or Threonine Residue (O-Glycosylation Site) [Golgi apparatus] <=> Protein-Linked Serine Or Threonine Residue (O-Glycosylation Site) [lysosome]
   Evidence: PMID 10811962, 11161786

2645. Bile Acid Intracellular Transport, EC 3.2.1.26
   taurocholate [peroxisome] => taurocholate [cytosol] Closed in the default model.

2646. Bile Acid Intracellular Transport
   taurochenodeoxycholate [peroxisome] => taurochenodeoxycholate [cytosol] Closed in the default model.

2647. Thiamine Diphosphate Transport in via Anion Antiport, Mitochondria
   2 H2O [mitochondria] + thiamin-PP [cytosol] => 2 H2O [cytosol] + thiamin-PP [mitochondria]
   Evidence: PMID 12014993

2648. Thiamine Triphosphate Transport in via Anion Antiport
   3 H2O [extracellular] + thiamin-PPP [cytosol] => 3 H2O [cytosol] + thiamin-PPP [extracellular]
   Genes: SLC19A1
   Evidence: PMID 10542220, 14770311

2649. Fatty Acid Intracellular Transport
   (5Z,8Z,11Z,14Z,17Z)-eicosapentaenoyl-CoA [cytosol] <=> (5Z,8Z,11Z,14Z,17Z)-eicosapentaenoyl-CoA [peroxisome]

2650. 27 Hydroxy Cholesterol Transport
   26-hydroxycholesterol [endoplasmic reticulum] => 26-hydroxycholesterol [mitochondria] Closed in the default model.

2651. Transport of 26-Hydroxycholesterol, Intracellular
   26-hydroxycholesterol [mitochondria] => 26-hydroxycholesterol [cytosol] Closed in the default model.

2652. Transport of 26-Hydroxycholesterol, Extracellular Space, within Lipoproteins
   26-hydroxycholesterol [cytosol] => 26-hydroxycholesterol [extracellular]
   Evidence: PMID 10998465

2653. 24 Trihydroxy Cholesterol Transport, EC 6.2.1.7
   cholest-5-ene-3beta,7alpha,24(S)-triol [endoplasmic reticulum] => cholest-5-ene-3beta,7alpha,24(S)-triol [cytosol] Closed in the default model.

2654. 24 Trihydroxy Cholesterol Transport, EC 6.2.1.7
   cholest-5-ene-3beta,7alpha,24(S)-triol [cytosol] <=> cholest-5-ene-3beta,7alpha,24(S)-triol [extracellular]

2655. 25 Trihydroxy Cholesterol Transport, EC 6.2.1.7
   cholest-5-ene-3beta,7alpha,25-triol [endoplasmic reticulum] => cholest-5-ene-3beta,7alpha,25-triol [cytosol] Closed in the default model.

2656. 25 Trihydroxy Cholesterol Transport, EC 6.2.1.7
   cholest-5-ene-3beta,7alpha,25-triol [cytosol] => cholest-5-ene-3beta,7alpha,25-triol [extracellular] Closed in the default model.

2657. 27 Trihydroxy Cholesterol Transport
   cholest-5-ene-3beta,7alpha,27-triol [endoplasmic reticulum] => cholest-5-ene-3beta,7alpha,27-triol [cytosol] Closed in the default model.

2658. 27 Trihydroxy Cholesterol Transport
   cholest-5-ene-3beta,7alpha,27-triol [cytosol] <=> cholest-5-ene-3beta,7alpha,27-triol [extracellular]

2659. Transport Reaction
   arachidonate [lysosome] => arachidonate [endoplasmic reticulum]
   Evidence: PMID 11023036, 12739169, 12856180, 12883891, 1554704, 18021224, 4553030, 793184, 8725559, 8781017

2660. Transport Reaction
   palmitate [lysosome] => palmitate [endoplasmic reticulum]
   Evidence: PMID 11023036, 12739169, 12856180, 12883891, 1554704, 18021224, 4553030, 793184, 8725559, 8781017 Closed in the default model.

2661. Solute Carrier Family 27 (Fatty Acid Transporter), Member 5 Tcdb:4.C.1.1.5 Tcdb:4.C.1.1.8
   stearidonic acid [lysosome] => stearidonic acid [endoplasmic reticulum]
   Genes: SLC27A5
   Evidence: PMID 11023036, 12739169, 12856180, 12883891, 1554704, 18021224, 4553030, 793184, 8725559, 8781017

2662. Vesicular Transport
   linoleate [lysosome] => linoleate [endoplasmic reticulum]
   Evidence: PMID 11023036, 12739169, 12856180, 12883891, 1554704, 18021224, 4553030, 793184, 8725559, 8781017

2663. Postulated Transport Reaction
   choloyl-CoA [endoplasmic reticulum] <=> choloyl-CoA [cytosol]
   Evidence: PMID 10884298, 6469982

2664. MAR01656
   choloyl-CoA [cytosol] <=> choloyl-CoA [peroxisome]
   Evidence: PMID 10884298, 6469982

2665. MAR07758
   choloyl-CoA [cytosol] + H+ [inner mitochondria] => choloyl-CoA [mitochondria] + H+ [mitochondria]
   Genes: DBI

2666. Postulated Transport Reaction
   25(R)DHCA-CoA [endoplasmic reticulum] + ATP [endoplasmic reticulum] + H2O [endoplasmic reticulum] => 25(R)DHCA-CoA [peroxisome] + ADP [endoplasmic reticulum] + H+ [endoplasmic reticulum] + Pi [endoplasmic reticulum]
   Evidence: PMID 12543708, 17034878

2667. Vesicular Transport
   ATP [peroxisome] + H2O [peroxisome] + taurocholate [peroxisome] => ADP [peroxisome] + H+ [peroxisome] + Pi [peroxisome] + taurocholate [extracellular]
   Evidence: PMID 12663868, 14716480, 15209530, 15297262, 1599411, 17416343, 9068608

2668. Vesicular Transport
   ATP [peroxisome] + H2O [peroxisome] + taurochenodeoxycholate [peroxisome] => ADP [peroxisome] + H+ [peroxisome] + Pi [peroxisome] + taurochenodeoxycholate [extracellular]
   Evidence: PMID 15297262, 17416343

2669. Vesicular Transport, EC 3.1.1.13
   gamma-linolenate [lysosome] => gamma-linolenate [endoplasmic reticulum]
   Evidence: PMID 11023036, 12739169, 12856180, 12883891, 1554704, 18021224, 4553030, 793184, 8725559, 8781017 Closed in the default model.

2670. Vesicular Transport, EC 3.1.1.13
   oleate [lysosome] => oleate [endoplasmic reticulum]
   Evidence: PMID 11023036, 12739169, 12856180, 12883891, 1554704, 18021224, 4553030, 793184, 8725559, 8781017 Closed in the default model.

2671. Vesicular Transport, EC 3.1.1.13
   palmitolate [lysosome] => palmitolate [endoplasmic reticulum]
   Evidence: PMID 11023036, 12739169, 12856180, 12883891, 1554704, 18021224, 4553030, 793184, 8725559, 8781017 Closed in the default model.

2672. Vesicular Transport
   linolenate [lysosome] => linolenate [endoplasmic reticulum]
   Evidence: PMID 11023036, 12739169, 12856180, 12883891, 1554704, 18021224, 4553030, 793184, 8725559, 8781017 Closed in the default model.

2673. Vesicular Transport
   dihomo-gamma-linolenate [lysosome] => dihomo-gamma-linolenate [endoplasmic reticulum]
   Evidence: PMID 11023036, 12739169, 12856180, 12883891, 1554704, 18021224, 4553030, 793184, 8725559, 8781017

2674. Free Diffusion, EC 4.2.1.1
   formaldehyde [extracellular] <=> formaldehyde [cytosol]
   Evidence: PMID 10938543, 11493685, 12713833, 12747791, 14640555, 17259996, 17504134, 17826101, 7011879, 7672338

2675. MAR08532
   formaldehyde [cytosol] <=> formaldehyde [mitochondria]

2676. MAR03867
   formaldehyde [cytosol] => formaldehyde [peroxisome] Closed in the default model.

2677. MAR08531
   formaldehyde [cytosol] => formaldehyde [lysosome] Closed in the default model.

2678. Facilitated Diffusion, EC 4.2.1.1
   Pi [cytosol] => Pi [extracellular]
   Evidence: PMID 10938543, 11493685, 12713833, 12747791, 14640555, 17259996, 17504134, 17826101, 7011879, 7672338 Closed in the default model.

2679. Postulated Transport Reaction, EC 2.3.1.86
   palmitoleoyl-CoA [cytosol] => palmitoleoyl-CoA [mitochondria] Closed in the default model.

2680. Utilized Transport
   gamma-linolenoyl-CoA [cytosol] <=> gamma-linolenoyl-CoA [endoplasmic reticulum]
   Evidence: PMID 10049700, 10574970, 11389679, 11557028, 11564694, 12824232, 12930836, 14574404, 16288981, 911815

2681. Utilized Transport
   dihomo-gamma-linolenoyl-CoA [cytosol] <=> dihomo-gamma-linolenoyl-CoA [endoplasmic reticulum]
   Evidence: PMID 10049700, 10574970, 11389679, 11557028, 11564694, 12824232, 12930836, 14574404, 16288981, 911815

2682. Phosphate Transport In/Out via Na+ Symporter
   1.5 Na+ [extracellular] + Pi [extracellular] <=> 1.5 Na+ [cytosol] + Pi [cytosol]
   Genes: SLC20A1 or SLC20A2
   Evidence: PMID 12759754

2683. Transport of Acetylcarnitine from Peroxisomes to Cytosol
   O-acetylcarnitine [peroxisome] <=> O-acetylcarnitine [cytosol]
   Genes: SLC25A20
   Evidence: PMID 11257506

2684. O-Acetylcarnintine Transport into Mitochondria via Diffusion, EC 3.1.3.2
   O-acetylcarnitine [cytosol] <=> O-acetylcarnitine [mitochondria]
   Genes: SLC25A20
   Evidence: PMID 14598172, 977593

2685. Transport of O-Acetylcarnitine
   Na+ [cytosol] + O-acetylcarnitine [cytosol] <=> Na+ [extracellular] + O-acetylcarnitine [extracellular]
   Genes: SLC22A5

2686. Transport of Acetyl Carnitine
   O-acetylcarnitine [extracellular] => O-acetylcarnitine [cytosol] Closed in the default model.

2687. Transport of Dimethylnonanoylcarnitine from Peroxisomes to Cytosol
   4,8-dimethylnonanoylcarnitine [peroxisome] <=> 4,8-dimethylnonanoylcarnitine [cytosol]
   Genes: SLC25A20

2688. Transport of Docosapentenoylcoa into Peroxisomes.
   (4Z,7Z,10Z,13Z,16Z)-docosapentaenoyl-CoA [cytosol] + ATP [cytosol] + H2O [cytosol] => (4Z,7Z,10Z,13Z,16Z)-docosapentaenoyl-CoA [peroxisome] + ADP [cytosol] + H+ [cytosol] + Pi [cytosol]
   Genes: ABCD1 and ABCD2
   Evidence: PMID 18854420

2689. Transport of 13-Docosenoylcoa into Peroxisomes
   ATP [cytosol] + H2O [cytosol] + 13-Docosenoyl Coenzyme A [cytosol] => ADP [cytosol] + H+ [cytosol] + Pi [cytosol] + 13-Docosenoyl Coenzyme A [peroxisome]
   Genes: ABCD1 and ABCD2
   Evidence: PMID 18854420

2690. Transport of Behenoylcoa into Peroxisomes
   ATP [cytosol] + docosanoyl-CoA [cytosol] + H2O [cytosol] => ADP [cytosol] + docosanoyl-CoA [peroxisome] + H+ [cytosol] + Pi [cytosol]
   Genes: ABCD1 and ABCD2
   Evidence: PMID 18854420

2691. Transport of Nervonylcoa into Peroxisomes
   (15Z)-tetracosenoyl-CoA [cytosol] + ATP [cytosol] + H2O [cytosol] => (15Z)-tetracosenoyl-CoA [peroxisome] + ADP [cytosol] + H+ [cytosol] + Pi [cytosol]
   Genes: ABCD1 and ABCD2
   Evidence: PMID 18854420

2692. Transport of Phytanoylcoa from Cytosol to Peroxisomes.
   ATP [cytosol] + H2O [cytosol] + phytanoyl-CoA [cytosol] => ADP [cytosol] + H+ [cytosol] + phytanoyl-CoA [peroxisome] + Pi [cytosol]
   Genes: ABCD3
   Evidence: PMID 11356164

2693. Transport of Stearidonylcoa into Peroxisomes.
   (6Z,9Z,12Z,15Z)-octadecatetraenoyl-CoA [cytosol] + ATP [cytosol] + H2O [cytosol] => ADP [cytosol] + H+ [cytosol] + Pi [cytosol] + (6Z,9Z,12Z,15Z)-octadecatetraenoyl-CoA [peroxisome]
   Genes: ABCD1

2694. Transport of Alanylalanine by the Apical Pept1 Amino Acid Transporters
   H+ [extracellular] + D-alanyl-D-alanine [extracellular] => H+ [cytosol] + D-alanyl-D-alanine [cytosol]
   Genes: SLC15A1
   Evidence: PMID 7858848, 14965252, 14977407, 10330047

2695. Transport of L-Carnosine by the Apical Pept1 Amino Acid Transporters
   H+ [extracellular] + carnosine [extracellular] => carnosine [cytosol] + H+ [cytosol]
   Genes: SLC15A1
   Evidence: PMID 7858848, 14965252, 14977407, 10330047 Closed in the default model.

2696. Transport of Carnosine
   carnosine [extracellular] <=> carnosine [cytosol]

2697. Transport of Glycyl-Glycine by the Apical Pept1 Amino Acid Transporters
   Glycyl-Glycine [extracellular] => Glycyl-Glycine [cytosol]
   Genes: SLC15A1
   Evidence: PMID 7858848, 14965252, 14977407, 10330047

2698. Transport of Glycylphenylalanine by the Apical Pept1 Amino Acid Transporters
   H+ [extracellular] + Glycyl-Phenylalanine [extracellular] => H+ [cytosol] + Glycyl-Phenylalanine [cytosol]
   Genes: SLC15A1
   Evidence: PMID 7858848, 14965252, 14977407, 10330047 Closed in the default model.

2699. Transport of Glycylsarcosine by the Apical Pept1 Amino Acid Transporters
   H+ [extracellular] + Glycylsarcosine [extracellular] => H+ [cytosol] + Glycylsarcosine [cytosol]
   Genes: SLC15A1
   Evidence: PMID 7858848, 14965252, 14977407, 10330047

2700. Transport of L-Histidine by Hpt3 Or Hpt4 Peptide Transporters
   H+ [lysosome] + histidine [lysosome] => H+ [cytosol] + histidine [cytosol]
   Genes: SLC15A3 or SLC15A4
   Evidence: PMID 16289537, 12905028, 17681807

2701. Transport of Leucylglycine by the Apical Pept1 Amino Acid Transporters
   H+ [extracellular] + Leucyl-Glycine [extracellular] => H+ [cytosol] + Leucyl-Glycine [cytosol]
   Genes: SLC15A1
   Evidence: PMID 7858848, 14965252, 14977407, 10330047 Closed in the default model.

2702. Hydrolysis of Leucylglycine
   H2O + Leucyl-Glycine => glycine + leucine  (cytosol) Closed in the default model.

2703. Efflux of Alpha-Tocopherol into the Lyphatics in Chylomicrons
   alpha-tocopherol [cytosol] + ATP [cytosol] + H2O [cytosol] => ADP [cytosol] + alpha-tocopherol [extracellular] + H+ [cytosol] + Pi [cytosol]
   Genes: ABCA1
   Evidence: PMID 15213020, 17320165

2704. Transport of 3Aib_D into Mitochondria
   D-3-amino-isobutanoate [cytosol] <=> D-3-amino-isobutanoate [mitochondria]

2705. Diffusion of S-Adenosyl-L-Homocysteine
   SAH [mitochondria] <=> SAH [cytosol]
   Evidence: PMID 8283303

2706. Transport of Q10
   ubiquinone [extracellular] <=> ubiquinone [cytosol]

2707. Transport of dATP into Mitochondria
   dATP [cytosol] => dATP [mitochondria]
   Evidence: PMID 16816105, 17403938 Closed in the default model.

2708. Transport of dCTP into Mitochondria
   dCTP [cytosol] => dCTP [mitochondria]
   Evidence: PMID 16816105, 17403938 Closed in the default model.

2709. Transport of dGTP into Mitochondria
   dGTP [cytosol] => dGTP [mitochondria]
   Evidence: PMID 16816105, 17403938 Closed in the default model.

2710. Transport of Dihydroxyacetone Phosphate into Cytosol
   DHAP [mitochondria] => DHAP [cytosol]

2711. MAR04393
   DHAP [cytosol] <=> DHAP [peroxisome]
   Evidence: PMID 17045662

2712. Transport of Dihydroxyacetone Phosphate
   DHAP [extracellular] <=> DHAP [cytosol]

2713. Transport of dTTP into Mitochondria
   dTTP [cytosol] => dTTP [mitochondria]
   Evidence: PMID 16816105, 17403938 Closed in the default model.

2714. Acid Phosphatase (FMN), Extracellular
   H2O + FMN => Pi + riboflavin  (extracellular)
   Genes: ACP1 or ALPI Closed in the default model.

2715. MAR06505
   riboflavin [cytosol] <=> riboflavin [extracellular]

2716. MAR08730
   ATP [cytosol] + H2O [cytosol] + riboflavin [extracellular] => ADP [cytosol] + H+ [cytosol] + Pi [cytosol] + riboflavin [cytosol]
   Genes: SLC52A3 Closed in the default model.

2717. Secretion of Riboflavin
   ATP [cytosol] + H2O [cytosol] + riboflavin [cytosol] => ADP [cytosol] + H+ [cytosol] + Pi [cytosol] + riboflavin [extracellular]
   Genes: SLC52A1 or SLC52A2
   Evidence: PMID 21854757, 20463145

2718. K Transport
   H+ [cytosol] + K+ [extracellular] => H+ [extracellular] + K+ [cytosol] Closed in the default model.

2719. Transport Reaction for Malate
   malate [peroxisome] => malate [cytosol]
   Evidence: PMID 17173541 Closed in the default model.

2720. Transport of NAD into Mitochondria
   NAD+ [cytosol] => NAD+ [mitochondria] Closed in the default model.

2721. (R)-Pantetheine Amidohydrolase
   H2O + pantetheine => pantothenate + cysteamine  (extracellular) Closed in the default model.

2722. Cysteamine:Oxygen Oxidoreductase, Extracellular
   O2 + cysteamine => H+ + hypotaurine  (extracellular) Closed in the default model.

2723. MAR04721
   Na+ [extracellular] + pantothenate [extracellular] => Na+ [cytosol] + pantothenate [cytosol]
   Genes: SLC5A6
   Evidence: PMID 10334869, 12603856, 17024033, 9516450

2724. Release of Pantothenate
   pantothenate [cytosol] => pantothenate [extracellular]
   Evidence: PMID 21749321 Closed in the default model.

2725. MAR08930
   ATP [cytosol] + H2O [cytosol] + 2 Na+ [extracellular] + pantothenate [extracellular] => ADP [cytosol] + H+ [cytosol] + 2 Na+ [cytosol] + pantothenate [cytosol] + Pi [cytosol]
   Genes: SLC5A6

2726. Transport of (R)-Pantothenate
   pantothenate [extracellular] <=> pantothenate [cytosol]

2727. MAR09607
   2 Na+ [extracellular] + pantothenate [extracellular] => 2 Na+ [cytosol] + pantothenate [cytosol]
   Genes: SLC5A6

2728. Pantothenate Sodium Symporter Ii
   ATP [cytosol] + H2O [cytosol] + Na+ [extracellular] + pantothenate [extracellular] => ADP [cytosol] + H+ [cytosol] + Na+ [cytosol] + pantothenate [cytosol] + Pi [cytosol]
   Genes: SLC5A6
   Evidence: PMID 10329687, 10334869, 12646417, 15561972, 9516450

2729. Diphopshate Transporter, Mitochondrial
   PPi [cytosol] => PPi [mitochondria] Closed in the default model.

2730. Phosphopantetheine Adenylyltransferase, Extracellular
   ATP + H+ + phosphopantetheine => PPi + dephospho-CoA  (extracellular) Closed in the default model.

2731. Transport of Ubiquinol into Lymph
   ubiquinol [cytosol] <=> ubiquinol [extracellular]
   Evidence: PMID 17482886

2732. Secretion of Sulfocysteine into Extracellular Space
   S-Sulfo-L-Cysteine [cytosol] => S-Sulfo-L-Cysteine [extracellular]
   Evidence: PMID 2621485 Closed in the default model.

2733. Transport of Ubiquinol into Cytosol
   ubiquinol [mitochondria] <=> ubiquinol [cytosol]

2734. Transport of Ubiquinone into Mitochondria
   ubiquinone [cytosol] => ubiquinone [mitochondria] Closed in the default model.

2735. Transport of 3- (4-Hydroxyphenyl)Pyruvate
   4-hydroxyphenylpyruvate [extracellular] <=> 4-hydroxyphenylpyruvate [cytosol]

2736. MAR06781
   4-hydroxyphenylpyruvate [cytosol] + H+ [cytosol] => 4-hydroxyphenylpyruvate [mitochondria] + H+ [mitochondria] Closed in the default model.

2737. Transport of 3-Methyl-2-Oxobutanoate
   3-methyl-2-oxobutyrate [extracellular] <=> 3-methyl-2-oxobutyrate [cytosol]

2738. MAR03746
   3-methyl-2-oxobutyrate [cytosol] <=> 3-methyl-2-oxobutyrate [mitochondria]

2739. 3-Methyl-2-Oxobutanoate Mitochondrial Transport via Proton Symport
   3-methyl-2-oxobutyrate [cytosol] + H+ [cytosol] => 3-methyl-2-oxobutyrate [mitochondria] + H+ [mitochondria]
   Evidence: PMID 8428987 Closed in the default model.

2740. Transport of 3-Methyl-2-Oxopentanoate
   2-oxo-3-methylvalerate [extracellular] <=> 2-oxo-3-methylvalerate [cytosol]

2741. MAR08093
   2-oxo-3-methylvalerate [cytosol] + H+ [cytosol] => 2-oxo-3-methylvalerate [mitochondria] + H+ [mitochondria]

2742. Transport of 4-Methyl-2-Oxopentanoate
   4-methyl-2-oxopentanoate [extracellular] <=> 4-methyl-2-oxopentanoate [cytosol]

2743. MAR08099
   4-methyl-2-oxopentanoate [cytosol] + H+ [cytosol] => 4-methyl-2-oxopentanoate [mitochondria] + H+ [mitochondria]

2744. Transport of 5-S-Methyl-5-Thioadenosine
   5-methylthioadenosine [extracellular] => 5-methylthioadenosine [cytosol] Closed in the default model.

2745. Transport of 5-Oxoprolinate
   2 Na+ [extracellular] + 5-oxoproline [extracellular] <=> 5-oxoproline [cytosol] + 2 Na+ [cytosol]

2746. Transport of S-Adenosyl-L-Homocysteine
   SAH [extracellular] => SAH [cytosol] Closed in the default model.

2747. Transport of 5-Amino-1- (5-Phospho-D-Ribosyl)Imidazole-4-Carboxamide, EC 1.1.1.44
   AICAR [extracellular] => AICAR [cytosol] Closed in the default model.

2748. Transport of Anthranilate
   anthranilate [extracellular] <=> anthranilate [cytosol]

2749. Transport of N-Carbamoyl-L-Aspartate
   N-carbamoyl-L-aspartate [extracellular] => N-carbamoyl-L-aspartate [cytosol] Closed in the default model.

2750. Transport of Glyceraldehyde
   Na+ [extracellular] + glyceraldehyde [extracellular] <=> glyceraldehyde [cytosol] + Na+ [cytosol]

2751. Transport of L-Kynurenine
   kynurenine [extracellular] => kynurenine [cytosol]
   Genes: SLC43A1 or SLC43A2 Closed in the default model.

2752. Transport of 3-Ureidopropionate
   H+ [extracellular] + 3-ureidopropionate [extracellular] => 3-ureidopropionate [cytosol] + H+ [cytosol] Closed in the default model.